BPE_RA11 (Devlin-Moyer/macaw): 5-nitroanthranilate degradation
Organism: an organism or community that the file does not name
3 reactions and 4 genes.

- 2-oxo-3-(5-oxofuran-2-ylidene)propanoate + H2O => 3-maleylpyruvate + H+ in the system. 2-oxo-3-(5-oxofuran-2-ylidene)propanoate lactonase (EC 3.1.1.91), encoded by BP1256 or BP2713.
- 3-maleylpyruvate => 3-fumarylpyruvate in the system. maleylpyruvate cis-trans isomerase;maleylpyruvate isomerase (EC 5.2.1.4), encoded by BP1238.
- 3-fumarylpyruvate + H2O => fumarate + H+ + pyruvate in the system. 3-fumarylpyruvate hydrolase (EC 3.7.1.20), encoded by BP2532. PMID 2256782.